superpathway of glucose and xylose degradation in an organism or community that the file does not name
Subsystem of output_orthofinder_from_UTI89 (PaulineGHG/aucomana), a genome-scale metabolic model of an organism or community that the file does not name. It holds 7 reactions and 13 genes.

- 2-phospho-D-glycerate <=> H2O + phosphoenolpyruvate in the cytosol. enolase, encoded by LF82_0562.
- H+ + phosphoenolpyruvate + ADP => pyruvate + ATP in the cytosol. pyruvate kinase I, encoded by (LF82_1789) or (LF82_1790).
- (R)-lactate + NAD+ <=> pyruvate + NADH + H+ in the cytosol. D-lactate dehydrogenase, encoded by (LF82_1173) or (LF82_0496).
- D-erythrose 4-phosphate + D-xylulose 5-phosphate <=> β-D-fructofuranose 6-phosphate + D-glyceraldehyde 3-phosphate in the cytosol. transketolase II, encoded by (LF82_2271) or (LF82_586) or (LF82_2270).
- D-glyceraldehyde 3-phosphate + phosphate + NAD+ <=> H+ + 3-phospho-D-glyceroyl phosphate + NADH in the cytosol. glyceraldehyde-3-phosphate dehydrogenase A, encoded by (LF82_0801) or (LF82_0802).
- 3-phospho-D-glycerate + ATP <=> 3-phospho-D-glyceroyl phosphate + ADP in the cytosol. phosphoglycerate kinase, encoded by LF82_1630.
- 2-phospho-D-glycerate <=> 3-phospho-D-glycerate in the cytosol. 2,3-bisphosphoglycerate-independent phosphoglycerate mutase, encoded by (LF82_0916) or (LF82_0917).

Genes: LF82_0562, LF82_2271, LF82_586, LF82_2270, LF82_0916, LF82_0917, LF82_1173, LF82_0496, LF82_0801, LF82_0802, LF82_1789, LF82_1790, LF82_1630